Galactose metabolism in Rhodospirillum centenum (strain ATCC 51521 / SW)
Subsystem of Path2Models BMID000000141563, a genome-scale metabolic model of Rhodospirillum centenum (strain ATCC 51521 / SW). It holds 12 reactions and 16 genes.
The model assigns no subsystems; reactions are grouped by the KEGG pathway of their KEGG reaction, so a group may be only a fragment of its pathway. Arrows are two-way because the pipeline did not curate directions.

1. ATP:alpha-D-glucose 6-phosphotransferase (MNXR14890_i), EC 2.7.1.1, 2.7.1.2
   H(+) + alpha-D-glucose 6-phosphate(2-) + ADP ⇌ ATP + alpha-D-glucose  (intracellular)
   Genes: RC1_3514

2. alpha-D-Glucose 6-phosphate phosphohydrolase (MNXR14892_i), EC 3.1.3.9
   H2O + alpha-D-glucose 6-phosphate(2-) ⇌ phosphate + alpha-D-glucose  (intracellular)
   Genes: RC1_3514

3. UTP:alpha-D-glucose-1-phosphate uridylyltransferase (MNXR37123_i), EC 2.7.7.9
   H(+) + diphosphate(3-) + UDP-D-glucose(2-) ⇌ H(+) + UTP (3-) + alpha-D-glucose 1-phosphate(2-)  (intracellular)
   Genes: RC1_1699 or MetaCyc_GHCM_1679_MONOMER

4. alpha-D-Glucose 1-phosphate 1,6-phosphomutase (MNXR34277_i), EC 5.4.2.10, 5.4.2.2, 5.4.2.5, 5.4.2.6, 5.4.2.8
   alpha-D-glucose 6-phosphate(2-) ⇌ alpha-D-glucose 1-phosphate(2-)  (intracellular)

5. UTP:D-Tagatose 6-phosphate 1-phosphotransferase (MNXR59464_i), EC 2.7.1.11
   2 H(+) + D-tagatose 1,6-bisphosphate + UDP ⇌ UTP (3-) + D-tagatofuranose 6-phosphate(2-)  (intracellular)
   Genes: RC1_1852

6. ATP:D-tagatose-6-phosphate 1-phosphotransferase (MNXR4173_i), EC 2.7.1.11, 2.7.1.144, 2.7.1.145, 2.7.1.56
   H(+) + D-tagatose 1,6-bisphosphate + ADP ⇌ ATP + D-tagatofuranose 6-phosphate(2-)  (intracellular)
   Genes: RC1_1852

7. CTP:D-Tagatose 6-phosphate 1-phosphotransferase (MNXR59463_i), EC 2.7.1.11
   2 H(+) + D-tagatose 1,6-bisphosphate + CDP ⇌ CTP(3-) + D-tagatofuranose 6-phosphate(2-)  (intracellular)
   Genes: RC1_1852

8. ITP:D-Tagatose 6-phosphate 1-phosphotransferase (MNXR59465_i), EC 2.7.1.11
   2 H(+) + D-tagatose 1,6-bisphosphate + IDP ⇌ ITP(3-) + D-tagatofuranose 6-phosphate(2-)  (intracellular)
   Genes: RC1_1852

9. sucrose glucohydrolase (MNXR55928_i), EC 3.2.1.10, 3.2.1.20, 3.2.1.26, 3.2.1.48
   sucrose + H2O ⇌ beta-D-fructofuranose + D-glucopyranose  (intracellular)
   Genes: RC1_1702 or RC1_3326

10. UDP-glucose 4-epimerase (MNXR55998_i), EC 5.1.3.2
   UDP-D-glucose(2-) ⇌ UDP-alpha-D-galactose  (intracellular)
   Genes: RC1_0526 or RC1_1660 or RC1_2544 or RC1_4032 or MetaCyc_GHCM_513_MONOMER or MetaCyc_GHCM_3966_MONOMER or MetaCyc_GHCM_1639_MONOMER or MetaCyc_GHCM_2522_MONOMER or MetaCyc_GHCM_4007_MONOMER

11. UDP-D-galactopyranose furanomutase (MNXR55999_i), EC 5.4.99.9
   UDP-alpha-D-galactose ⇌ UDP-alpha-D-galactofuranose  (intracellular)

12. N-acetyl-D-galactosamine 6-phosphate amidohydrolase (MNXR59797_i), EC 3.5.1.25
   H2O + N-acetyl-D-galactosamine 6-phosphate ⇌ acetate + D-galactosamine 6-phosphate  (intracellular)
   Genes: MetaCyc_GHCM_1394_MONOMER

Genes: RC1_3514, RC1_1699, MetaCyc_GHCM_1679_MONOMER, RC1_1852, RC1_1702, RC1_3326, RC1_0526, RC1_1660, RC1_2544, RC1_4032, MetaCyc_GHCM_513_MONOMER, MetaCyc_GHCM_3966_MONOMER, MetaCyc_GHCM_1639_MONOMER, MetaCyc_GHCM_2522_MONOMER, MetaCyc_GHCM_4007_MONOMER, MetaCyc_GHCM_1394_MONOMER